1496.6004.PATRIC.KEGGprot.bhi (csbl/cdifficile_diet_interactions): Styrene degradation
Organism: an organism or community that the file does not name
3 reactions and 6 genes.
The model file names no subsystems; reactions are grouped by the subsystem or pathway that their identifiers have in BiGG, VMH, KEGG or MetaCyc, so a group may be only a fragment of its pathway.
Gene identifiers with a prefix, such as cdf:CD630_28420, appear to be sequence matches in KEGG and can belong to other species.

- PACT + NH3 → Benzyl cyanide + 2 H2O + H+ in the cytosol. NIT2 (NITRILASE 2) (EC 3.5.5.1), encoded by cdf:CD630_28420 or lrs:PX52LOC_04805.
- 2-Hydroxy-6-oxoocta-2,4,7-trienoate + H2O → Acrylate + Oxopent-4-enoate + H+ in the cytosol. 2-Hydroxy-6-oxoocta-2,4,7-trienoate formylhydrolase (EC 3.7.1.9), encoded by pnp:IJ22_48610.
- Acrylamide + H2O → NH3 + Acrylate in the cytosol. Acrylamidase (EC 3.5.1.4), encoded by vei:Veis_0353 or lagg:B0E33_10030 or fbt:D770_25305.

Genes: cdf:CD630_28420, lrs:PX52LOC_04805, pnp:IJ22_48610, vei:Veis_0353, lagg:B0E33_10030, fbt:D770_25305